Methane metabolism in Bacillus anthracis str. Ames
Subsystem of Path2Models BMID000000140675, a genome-scale metabolic model of Bacillus anthracis str. Ames. It holds 24 reactions and 47 genes.
The model assigns no subsystems; reactions are grouped by the KEGG pathway of their KEGG reaction, so a group may be only a fragment of its pathway. Arrows are two-way because the pipeline did not curate directions.

- D-fructofuranose 1,6-bisphosphate(4-) ⇌ D-glyceraldehyde 3-phosphate + glycerone phosphate in the intracellular. D-fructose-1,6-bisphosphate D-glyceraldehyde-3-phosphate-lyase (glycerone-phosphate-forming) (EC 4.1.2.13), encoded by BA_2516 or BA_5580. KEGG R01068, R01070.
- H(+) + ADP + glycerone phosphate ⇌ ATP + glycerone in the intracellular. ATP:glycerone phosphotransferase (EC 2.7.1.29), encoded by BA_0963 or BA_0965. KEGG R01011.
- H(+) + D-fructofuranose 1,6-bisphosphate(4-) + ADP ⇌ ATP + beta-D-fructofuranose 6-phosphate(2-) in the intracellular. ATP:D-fructose-6-phosphate 1-phosphotransferase (EC 2.7.1.11), encoded by BA_4844 or BA_5195 or BA_5576. KEGG R00756, R04779.
- H2O + D-fructofuranose 1,6-bisphosphate(4-) ⇌ beta-D-fructofuranose 6-phosphate(2-) + phosphate in the intracellular. D-Fructose-1,6-bisphosphate 1-phosphohydrolase (EC 3.1.3.11), encoded by BA_5195 or BA_5576 or BA_4844. KEGG R00762, R04780.
- 2-oxoglutarate + O-phospho-L-serine ⇌ 3-phospho-hydroxypyruvate + L-glutamate in the intracellular. 3-Phosphoserine:2-oxoglutarate aminotransferase (EC 2.6.1.52), encoded by BA_3321. KEGG R04173.
- H(+) + NADH(2-) + 3-phospho-hydroxypyruvate ⇌ 3-phospho-D-glycerate + NAD(+) in the intracellular. 3-Phospho-D-glycerate:NAD+ 2-oxidoreductase (EC 1.1.1.95), encoded by BA_3320. KEGG R01513.
- 3-phospho-D-glycerate ⇌ 2-phospho-D-glycerate in the intracellular. 2-Phospho-D-glycerate 2,3-phosphomutase (EC 5.4.2.1, 5.4.2.4), encoded by BA_1745 or BA_2044 or BA_2076 or BA_2488 or BA_3545 or BA_3876 or BA_5203 or BA_5365. KEGG R01518.
- H2O + phosphoenolpyruvate ⇌ 2-phospho-D-glycerate in the intracellular. 2-phospho-D-glycerate hydro-lyase (phosphoenolpyruvate-forming) (EC 4.2.1.11), encoded by BA_5364. KEGG R00658.
- H(+) + NADH(2-) + oxaloacetate ⇌ NAD(+) + (S)-malate in the intracellular. (S)-malate:NAD+ oxidoreductase (EC 1.1.1.299, 1.1.1.37, 1.1.1.38), encoded by BA_4837. KEGG R00342.
- formate + NAD(+) ⇌ NADH(2-) + CO(2) in the intracellular. Formate:NAD+ oxidoreductase (EC 1.2.1.2), encoded by BA_0589 or BA_3631. KEGG R00519.
- H(+) + CO(2) + reduced ferredoxin + acetyl-CoA(4-) ⇌ CoA + oxidized ferredoxin + pyruvate in the intracellular. pyruvate:ferredoxin 2-oxidoreductase (CoA-acetylating) (EC 1.2.7.-, 1.2.7.1), encoded by BA_0509 or BA_2773 or BA_2774 or BA_2775 or BA_2776 or BA_4181 or BA_4182 or BA_4183 or BA_4184 or BA_4385. KEGG R01196.
- H2O + pyruvate + ATP ⇌ 2 H(+) + AMP + phosphoenolpyruvate + phosphate in the intracellular. ATP:pyruvate,water phosphotransferase (EC 2.7.9.2), encoded by BA_3116 or BA_3382 or BA_4843. KEGG R00199.
- H(+) + oxaloacetate + phosphate ⇌ CO(2) + H2O + phosphoenolpyruvate in the intracellular. phosphate:oxaloacetate carboxy-lyase (adding phosphate;phosphoenolpyruvate-forming) (EC 4.1.1.31), encoded by BA_5019. KEGG R00345.
- formate + NADP(+) ⇌ CO(2) + NADPH in the intracellular. formate:NADP+ oxidoreductase (EC 1.2.1.2, 1.2.1.43), encoded by BA_0589 or BA_3631. KEGG R00134.
- H(+) + NADH(2-) + S-formylglutathionate(1-) ⇌ S-(hydroxymethyl)glutathione(1-) + NAD(+) in the intracellular. S-(hydroxymethyl)glutathione dehydrogenase (EC 1.-.-.-, 1.1.1.284), encoded by BA_3131. KEGG R06983.
- H(+) + NADH(2-) + formaldehyde ⇌ methanol + NAD(+) in the intracellular. methanol:NAD+ oxidoreductase (EC 1.1.1.244), encoded by BA_0843 or BA_1159 or BA_3030 or BA_3164. KEGG R00605.
- hydrogen peroxide + formaldehyde ⇌ methanol + dioxygen in the intracellular. Methanol:oxygen oxidereductase (EC 1.1.3.13), encoded by BA_0843 or BA_1159 or BA_3030 or BA_3164. KEGG R00608.
- 2 H(+) + 2 ferrocytochrome c + formaldehyde ⇌ methanol + 2 ferricytochrome c in the intracellular. methanol:ferricytochrome-c oxidoreductase (EC 1.1.2.7), encoded by BA_0843 or BA_1159 or BA_3030 or BA_3164. KEGG R01146.
- CoA + acetyl phosphate(2-) ⇌ acetyl-CoA(4-) + phosphate in the intracellular. acetyl-CoA:phosphate acetyltransferase (EC 2.3.1.8), encoded by BA_5636. KEGG R00230.
- diphosphate(3-) + AMP + acetyl-CoA(4-) ⇌ CoA + acetate + ATP in the intracellular. Acetate:CoA ligase (AMP-forming) (EC 6.2.1.1), encoded by BA_2553 or BA_4896 or BA_4915. KEGG R00235.
- acetyl phosphate(2-) + ADP ⇌ acetate + ATP in the intracellular. ATP:acetate phosphotransferase (EC 2.7.2.1, 2.7.2.15), encoded by BA_4888. KEGG R00315.
- (6R)-5,10-methylenetetrahydrofolate + H2O + glycine ⇌ L-serine + (6S)-5,6,7,8-tetrahydrofolate in the intracellular. 5,10-Methylenetetrahydrofolate:glycine hydroxymethyltransferase (EC 2.1.2.1), encoded by BA_5558 or BA_4449. KEGG R00945.
- H2O + glycine + 5,10-methylenetetrahydromethanopterin(3-) ⇌ L-serine + 5,6,7,8-tetrahydromethanopterin(3-) in the intracellular. 5,10-methylenetetrahydromethanopterin:glycine hydroxymethyltransferase (EC 2.1.2.-, 2.1.2.1), encoded by BA_5558. KEGG R09099.
- L-serine + glyoxylate ⇌ glycine + 3-hydroxypyruvate in the intracellular. L-Serine:glyoxylate aminotransferase (EC 2.6.1.45), encoded by BA_5558. KEGG R00588.